A KEGG organism pathway
Organism: Sphingomonas sp. FARSPH (Prokaryotes > Bacteria > Alphaproteobacteria > Sphingomonas)
Derived from the reference map by orthology, which does not show that the pathway is active here.

Reaction sequence 1:
Step 1: Nitrate => Nitrite. Nitrite + Acceptor + H2O <=> Nitrate + Reduced acceptor (R00798, EC 1.7.99.-). Catalysed by assimilatory nitrate reductase catalytic subunit: DM480_16845.
Step 2: Nitrite => Ammonia. Ammonia + 3 NAD+ + 2 H2O <=> Nitrite + 3 NADH + 3 H+ (R00787, EC 1.7.1.4). Catalysed by nitrite reductase [NAD(P)H] small subunit: nirD (DM480_16850); nitrite reductase [NAD(P)H] large subunit: DM480_16855. Alternatively: Ammonia + 3 NADP+ + 2 H2O <=> Nitrite + 3 NADPH + 3 H+ (R00789, EC 1.7.1.4). Catalysed by nitrite reductase [NAD(P)H] small subunit: nirD; nitrite reductase [NAD(P)H] large subunit: DM480_16855.

This pathway is Nitrogen cycle - Sphingomonas sp. FARSPH.
KEGG pathway sphf01310
Class: Pathway map

This map is essentially the same as map00910 Nitrogen metabolism, but an emphasis here is how chemical compounds are transformed as a biogeochemical cycle and how different microorganisms are involved in specific transformation processes represented by KEGG module M numbers. They include: nitrogen fixation of converting atmospheric nitrogen to ammonia by diazotrophs, such as Rhizobium and Klebsiella, nitrification or oxidation of ammonia to nitrite and nitrate by denitrifying bacteria, such as Nitrosospira, denitrification or reduction of nitrate ultimately to molecular nitrogen by denitrifying bacteria, such as Pseudomonas, dissimilatory nitrate reduction from nitrate to ammonia by many bacteria including Enterobacteria, and annamox or anaerobic ammonium oxidation for conversion of nitrite and ammonium ion directly to molecular nitrogen by certain Planctomycetota. In the nitrogen cycle, eukaryotes are involved only in the energy-consuming assimilatory nitrate reduction. More details of organism groups responsible for each transformation step can be viewed from Taxonomy mapping.

Modules complete in this genome:
  Assimilatory nitrate reduction, nitrate => ammonia (M00531)
